AGORA 1.03 Yersinia enterocolitica subsp. enterocolitica 8081: NAD metabolism
Organism: Yersinia enterocolitica subsp. enterocolitica 8081
21 reactions and 22 genes.

1. L-aspartate oxidase (ASPO1), EC 1.4.3.16, 1.4.3.2
   L-aspartate(1-) + H2O + O2 => Hydrogen peroxide + Ammonium + Oxaloacetate  (cytosol)
   Genes: g.26596.CDS.1489

2. L-aspartate oxidase (ASPO5), EC 1.5.99
   L-aspartate(1-) + Fumarate => H+ + Iminoaspartate + Succinate  (cytosol)

3. quinolinate synthase (QULNS), EC 2.5.1.72
   Dihydroxyacetone phosphate + Iminoaspartate => 2 H2O + phosphate + quinolinate(2-)  (cytosol)
   Genes: 393305.7.peg.3116

4. Nicotinate-Nucleotide Diphosphorylase (Carboxylating) (NNDPR), EC 2.4.2.19
   2 H+ + 5-Phospho-alpha-D-ribose 1-diphosphate + quinolinate(2-) => CO2 + Nicotinate D-ribonucleotide + Diphosphate  (cytosol)
   Genes: 393305.7.peg.786

5. Nicotinate-Nucleotide Adenylyltransferase (NNATr), EC 2.7.7.1, 2.7.7.18
   ATP + H+ + Nicotinate D-ribonucleotide => Deamino-NAD+ + Diphosphate  (cytosol)
   Genes: 393305.7.peg.3194

6. NAD synthase (nh3) (NADS1), EC 6.3.1.5, 6.3.5.1
   ATP + Deamino-NAD+ + Ammonium => AMP + H+ + NAD+ + Diphosphate  (cytosol)
   Genes: 393305.7.peg.1136

7. NAD Synthase (Glutamine-Hydrolysing) (NADS2), EC 6.3.5.1
   ATP + Deamino-NAD+ + L-glutamine + H2O => AMP + L-glutamate(1-) + H+ + NAD+ + Diphosphate  (cytosol)
   Genes: g.26596.CDS.1026

8. Nicotinate-nucleotide dimethylbenzimidazole phosphoribosyltransferase (NNDMBRT), EC 2.4.2.21
   5,6-Dimethylbenzimidazole + Nicotinate D-ribonucleotide => N1-(5-Phospho-alpha-D-ribosyl)-5,6-dimethylbenzimidazole + H+ + Nicotinate  (cytosol)
   Genes: g.26596.CDS.2883

9. NAPRTase (NAPRT), EC 2.4.2.11
   H+ + Nicotinate + 5-Phospho-alpha-D-ribose 1-diphosphate => Nicotinate D-ribonucleotide + Diphosphate  (cytosol)
   Genes: g.26596.CDS.1208

10. Nicotinate D-Ribonucleotide Phosphohydrolase (NT5C), EC 3.1.3.-, 3.1.3.5
   H2O + Nicotinate D-ribonucleotide => Nicotinate D-ribonucleoside + phosphate  (cytosol)
   Genes: g.26596.CDS.3756 or g.26596.CDS.3708

11. nucleotide phosphatase (NP1_r), EC 2.4.2.1
   H+ + Nicotinate + alpha-D-Ribose 1-phosphate <=> Nicotinate D-ribonucleoside + phosphate  (cytosol)
   Genes: g.26596.CDS.354 or g.26596.CDS.2969

12. L-aspartate oxidase (ASPO6), EC 1.4.3.16
   L-aspartate(1-) + O2 => Hydrogen peroxide + H+ + Iminoaspartate  (cytosol)
   Genes: g.26596.CDS.1489

13. L-aspartate oxidase (ASPO7)
   L-aspartate(1-) + FMN => Reduced FMN + H+ + Iminoaspartate  (cytosol)
   Genes: 393305.7.peg.1105

14. NAD Kinase (NADK), EC 2.7.1.23
   ATP + NAD+ => ADP + H+ + NADP+  (cytosol)
   Genes: g.26596.CDS.1266

15. NAD kinase (dTTP) (NADK2), EC 2.7.1.23
   dTTP + NAD+ => dTDP + H+ + NADP+  (cytosol)
   Genes: g.26596.CDS.1266

16. nicotinamide-nucleotide adenylyltransferase (NMNAT), EC 2.7.7.1, 2.7.7.18
   ATP + H+ + NMN => NAD+ + Diphosphate  (cytosol)
   Genes: g.26596.CDS.184 or g.26596.CDS.3089 or g.26596.CDS.3981

17. NMN phosphatase (NMNPH)
   ADP + H+ + NMN => ATP + N-Ribosylnicotinamide  (cytosol)
   Genes: g.26596.CDS.184 or g.26596.CDS.10

18. Purine-Nucleoside Phosphorylase (PNP), EC 2.4.2, 2.4.2.1
   phosphate + N-Ribosylnicotinamide <=> H+ + Nicotinamide + alpha-D-Ribose 1-phosphate  (cytosol)
   Genes: g.26596.CDS.354 or g.26596.CDS.2969

19. nicotinamidase (NNAM), EC 3.5.1.19
   H2O + Nicotinamide => Nicotinate + Ammonium  (cytosol)
   Genes: g.26596.CDS.2016

20. NAD(P) transhydrogenase (B-specific) (THD1)
   NAD+ + NADPH <=> NADH + NADP+  (cytosol)
   Genes: g.26596.CDS.787 or g.26596.CDS.2414 or g.26596.CDS.2321

21. NAD(P) transhydrogenase (THD2), EC 1.6.1.1
   2 H+ [extracellular space] + NADH [cytosol] + NADP+ [cytosol] => 2 H+ [cytosol] + NAD+ [cytosol] + NADPH [cytosol]
   Genes: (g.26596.CDS.2414 and g.26596.CDS.2321) or g.26596.CDS.787